One subsystem of 91892.16 (emmamglass/PATHGENN), a genome-scale metabolic model of Legionella pneumophila subsp. fraseri: 16 reactions and 22 genes.
The model file names no subsystems; reactions are grouped by the subsystem or pathway that their identifiers have in BiGG, VMH, KEGG or MetaCyc, so a group may be only a fragment of its pathway.
Identifiers like lpn:lpg1838 are KEGG genes, often of other species, which seem to stand in for this genome's matching genes.

reaction | equation | compartment | EC | gene rule | PMID
D-Glycero-Alpha-D-Manno-Heptose 1,7-Bisphosphate 7-Phosphohydrolase | (5R)-5-[(1R)-1-hydroxy-2-(phosphonatooxy)ethyl]-1-O-phosphonato-alpha-D-lyxopyranose + H2O <=> 1-O-phosphonato-D-glycero-alpha-D-manno-heptopyranose + Phosphate | cytosol | 3.1.3.83 | lpn:lpg1838 | -
D-Glycero-Beta-D-Manno-Heptose 1,7-Bisphosphate 7-Phosphohydrolase | D-Glycero-D-manno-heptose1-7-bisphosphate + H2O <=> D-Glycero-D-manno-heptose1-phosphate + Phosphate | cytosol | 3.1.3.82 | lpn:lpg1838 | -
Udp-2,3-Diacylglucosamine Pyrophosphatase | H2O + UDP-2,3-bis(3-hydroxytetradecanoyl)glucosamine => 2 H+ + UMP + Lipid X | cytosol | 3.6.1.54 | lph:LPV_1687 | -
Udp-2,3-Bis(3-Hydroxytetradecanoyl)Glucosamine:2,3-Bis-(3-Hydroxytetradecanoyl)-Alpha-D-Glucosaminyl-1-Phosphate 2,3-Bis(3-Hydroxytetradecanoyl)-Glucosaminyltransferase | UDP-2,3-bis(3-hydroxytetradecanoyl)glucosamine + Lipid X <=> Lipid A disaccharide + UDP | cytosol | 2.4.1.182 | bacc:BRDCF_p905 or lpc:LPC_0787 or lpf:lpl2872 | -
Lipid-A 4'-Kinase | ATP + Lipid A disaccharide <=> ADP + H+ + Lipid IV(A) | cytosol | 2.7.1.130 | nco:AAW31_10885 or lpn:lpg1818 | -
Cmp-3-Deoxy-D-Manno-Oct-2-Ulosonate:Lipid Iva 3-Deoxy-D-Manno-Oct-2-Ulosonate Transferase | Lipid IV(A) + CMP-KDO <=> KDO-lipid IV(A) + CMP + H+ | cytosol | 2.4.99.12 | lpf:lpl2261 or hhl:Halha_2401 | -
Cmp-3-Deoxy-D-Manno-Oct-2-Ulosonate:(Kdo)-Lipid Iva 3-Deoxy-D-Manno-Oct-2-Ulosonate Transferase | CMP-KDO + KDO-lipid IV(A) <=> kdo2-lipid iva + CMP + H+ | cytosol | 2.4.99.13 | lpf:lpl2261 or hhl:Halha_2401 | -
LAUROYLACYLTRAN-RXN | Dodecanoyl-ACP + kdo2-lipid iva <=> Lauroyl-KDO2-lipid IV(A) + ACP | cytosol | 2.3.1.-, 2.3.1.241 | lpn:lpg0363 or lpf:lpl2871 or lpf:lpl2870 | -
(3R)-3-Hydroxymyristoyl-[Acyl-Carrier Protein]:Udp-3-O-[(3R)-3-Hydroxymyristoyl]-Alpha-D-Glucosamine N-Acetyltransferase | UDP-2,3-bis(3-hydroxytetradecanoyl)glucosamine + ACP <=> UDP-3-O-(beta-hydroxymyristoyl)-D-glucosamine + HMA | cytosol | 2.3.1.191 | lpf:lpl2873 or lpf:lpl0547 or lpu:LPE509_03139 | -
LpxC deacetylase | H2O + UDP-3-O-(beta-hydroxymyristoyl)-N-acetylglucosamine <=> Acetate + UDP-3-O-(beta-hydroxymyristoyl)-D-glucosamine | cytosol | 3.5.1.108 | lpn:lpg2608 | -
(R)-3-Hydroxytetradecanoly-[Acyl-Carrier-Protein]:Udp-N-Acetyl-Glucosamine 3-O-(3-Hydroxytetradecanoyl)Transferase | UDP-N-acetylglucosamine + H+ + HMA <=> UDP-3-O-(beta-hydroxymyristoyl)-N-acetylglucosamine + ACP | cytosol | 2.3.1.129 | lpf:lpl2874 or lpo:LPO_0581 | -
2-Dehydro-3-deoxy-D-octonate-8-phosphate | H2O + Phosphoenolpyruvate + D-Arabinose5-phosphate => 3-Deoxy-D-manno-octulosonate8-phosphate + Phosphate | cytosol | 2.5.1.55, 4.1.2.16 | lpn:lpg1182 | -
3-Deoxy-Manno-Octulosonate-8-Phosphatase | H2O + 3-Deoxy-D-manno-octulosonate8-phosphate => Phosphate + KDO | cytosol | 3.1.3.45 | lph:LPV_0966 | -
CTP:3-deoxy-D-manno-octulosonate cytidylyltransferase | KDO + CTP => CMP-KDO + PPi + H+ | cytosol | 2.7.7.38 | lpf:lpl1883 | -
sedoheptulose 7-phosphate isomerase | Sedoheptulose7-phosphate <=> D-Glycero-D-manno-heptose7-phosphate | cytosol | 5.3.1.28 | lpn:lpg2993 | -
D-glycero-alpha-D-manno-heptose 7-phosphate aldose-ketose-isomerase | Sedoheptulose7-phosphate <=> (5R)-5-[(1R)-1-hydroxy-2-(phosphonatooxy)ethyl]-alpha-D-lyxopyranose | cytosol | 5.3.1.28 | lpn:lpg2993 | -

Subsystem: Lipopolysaccharide biosynthesis